L-ornithine biosynthesis I in Isoalcanivorax pacificus
Subsystem of Alcanivorax-pacificus (paromita98/RECONSTRUCTION-OF-GENOME-SCALE-METABOLIC-MODEL), a genome-scale metabolic model of Isoalcanivorax pacificus. It holds 6 reactions and 5 genes.

reaction | equation | compartment | EC | gene rule | PMID
N2-Acetyl-L-ornithine amidohydrolase | H2O + N-Acetylornithine <-> Acetate + Ornithine | cytosol | 3.5.1.16 | - | -
N-acetyl-L-citrulline amidohydrolase | H2O + N-Acetyl-L-citrulline <-> Citrulline + Acetate | cytosol | 3.5.1.16 | - | -
N2-Acetyl-L-ornithine:2-oxoglutarate aminotransferase | 2-Oxoglutarate + N-Acetylornithine <-> L-Glutamate + 2-Acetamido-5-oxopentanoate | cytosol | 2.6.1.11, 2.6.1.69 | NZ_CP004387_1_770630_769395 | -
Acetyl-CoA:L-glutamate N-acetyltransferase | L-Glutamate + Acetyl-CoA -> H+ + CoA + N-Acetyl-L-glutamate | cytosol | 2.3.1.1 | NZ_CP004387_1_1036690_1037889 or NZ_CP004387_1_468251_466956 | -
ATP:N-acetyl-L-glutamate 5-phosphotransferase | ATP + N-Acetyl-L-glutamate <-> ADP + n-acetylglutamyl-phosphate | cytosol | 2.7.2.8 | NZ_CP004387_1_84049_83180 | -
N-acetyl-L-glutamate-5-semialdehyde:NADP+ 5-oxidoreductase (phosphrylating) | Phosphate + NADP + 2-Acetamido-5-oxopentanoate <-> H+ + NADPH + n-acetylglutamyl-phosphate | cytosol | 1.2.1.38 | NZ_CP004387_1_560732_561754 | -